Escherichia coli serotype O:1B/Salmonella enterica serotype O:42 O antigen biosynthesis in an organism or community that the file does not name
Subsystem of filtered-Reactions.tbl (DriesClose/Validation-PaRMMoSaHN), a genome-scale metabolic model of an organism or community that the file does not name. It holds 4 reactions and 4 genes.

- H2O + UDP-N-acetylglucosamine → UDP + N-Acetyl-D-mannosamine in the cytosol. UDP-N-acetyl-D-glucosamine 2-epimerase (EC 5.1.3.14), encoded by KDHFCO_06320 or KDHFCO_06325 or KDHFCO_06330.
- UDP-N-acetylglucosamine ⇌ UDP-N-acetyl-D-mannosamine in the cytosol. UDP-N-acetyl-D-glucosamine 2-epimerase (EC 5.1.3.14), encoded by KDHFCO_06320 or KDHFCO_06325 or KDHFCO_06330.
- H2O + UDP-N-acetyl-D-mannosamine → UDP + N-Acetyl-D-mannosamine in the cytosol. N-acetyl-D-mannosamine N-acetylmannosaminohydrolase (EC 5.1.3.14), encoded by KDHFCO_06320 or KDHFCO_06325 or KDHFCO_06330.
- UDP-N-acetylglucosamine + Undecaprenylphosphate ⇌ UMP + Undecaprenyl diphospho N-acetyl-glucosamine in the cytosol. UDP-N-acetyl-D-glucosamine:undecaprenyl-phosphate N-acetyl-D-glucosamine phosphotransferase (EC 2.7.8.33), encoded by KDHFCO_10255.